Reactions with no subsystem in [Firmicutes] bacterium CAG:321 (metagenomic species pangenome msp_0512) (part 1 of 2)
Subsystem of Gut microbiome atlas model msp_0512, a genome-scale metabolic model of [Firmicutes] bacterium CAG:321 (metagenomic species pangenome msp_0512). It holds 316 reactions.

1. Triphosphate phosphohydrolase (rxn00106), EC 3.6.1.25, 3.6.1.1
   Phosphate + PPi → H2O + Triphosphate  (cytosol)

2. adenylate kinase (Inorganic triphosphate) (rxn10052), EC 2.7.4.3
   AMP + H+ + Triphosphate ⇌ ADP + PPi  (cytosol)

3. Adenosine 3',5'-bisphosphate 3'(2')-phosphohydrolase (rxn00137), EC 3.1.3.7
   H2O + Adenosine 3-5-bisphosphate → Phosphate + AMP + H+  (cytosol)

4. ATP:D-fructose 6-phosphotransferase (rxn00547), EC 2.7.1.1, 2.7.1.4
   ATP + D-Fructose → ADP + D-fructose-6-phosphate  (cytosol)

5. D-Glucose-6-phosphate ketol-isomerase (rxn00558), EC 5.3.1.9
   D-glucose-6-phosphate ⇌ D-fructose-6-phosphate  (cytosol)

6. D-Mannose-6-phosphate ketol-isomerase (rxn00559), EC 5.3.1.8
   D-mannose-6-phosphate ⇌ D-fructose-6-phosphate  (cytosol)

7. trans-1,2-dihydrobenzene-1,2-diol:NADP+ oxidoreductase (rxn00585), EC 1.3.1.20
   NADP + trans-1,2-Dihydrobenzene-1,2-diol → NADPH + H+ + Catechol  (cytosol)

8. 3-Guanidinopropanoate amidinopropionase (rxn00662), EC 3.5.3.17
   H2O + 3-Guanidinopropanoate → Urea + beta-Alanine  (cytosol)

9. Phenol sulfate sulfohydrolase (rxn00925), EC 3.1.6.1
   H2O + Arylsulfate → Sulfate + H+ + Phenol  (cytosol)

10. Biomass_Bacteria
   54.613 H2O + 59.98 ATP + 0.001787 NAD + 4.5e-05 NADH + 0.000335 NADPH + 0.000112 NADP + 0.000168 CoA + 0.01128 NH3 + 0.000223 FAD + 0.000223 Pyridoxal phosphate + 0.000223 S-Adenosyl-L-methionine + 0.000279 Acetyl-CoA + 0.2557 L-Glutamate + 0.000223 Heme + 0.003008 Mn2+ + 0.5953 Glycine + 0.003008 Zn2+ + 0.4991 L-Alanine + 0.2091 GTP + 0.3334 L-Lysine + 0.2342 L-Aspartate + 0.000223 GSH + 0.00376 Sulfate + 0.2874 L-Arginine + 0.1298 CTP + 0.2557 L-Glutamine + 0.2097 L-Serine + 0.000223 TPP + 0.003008 Cu2+ + 0.1493 L-Methionine + 0.1401 UTP + 0.004512 Ca2+ + 0.05523 L-Tryptophan + 0.18 L-Phenylalanine + 0.134 L-Tyrosine + 3.1e-05 Malonyl-CoA + 9.8e-05 Succinyl-CoA + 0.08899 L-Cysteine + 0.000223 Tetrahydrofolate + 0.004512 Cl- + 0.4378 L-Leucine + 0.02481 dATP + 0.03327 Putrescine + 0.0921 L-Histidine + 0.000223 5-10-Methylenetetrahydrofolate + 0.2148 L-Proline + 0.2342 L-Asparagine + 0.003008 Co2+ + 0.4119 L-Valine + 0.2465 L-Threonine + 0.000223 10-Formyltetrahydrofolate + 0.000223 Chorismate + 0.000223 Riboflavin + 0.02561 dGTP + 0.007519 Mg + 0.006744 Spermidine + 0.2823 L-Isoleucine + 0.000223 5-Methyltetrahydrofolate + 0.02561 dCTP + 0.02481 TTP + 0.000223 Siroheme + 5.5e-05 Bactoprenyl diphosphate + 0.006767 Fe2+ + 0.006767 fe3 + 0.001345 two linked disacharide tripeptide murein units (uncrosslinked, middle of chain) + 0.000605 two disacharide linked murein units, tripeptide crosslinked tetrapeptide (A2pm->D-ala) (middle of chain) + 0.005381 two linked disacharide tetrapeptide murein units (uncrosslinked, middle of chain) + 0.005448 two disacharide linked murein units, tetrapeptide corsslinked tetrapeptide (A2pm->D-ala) (middle of chain) + 0.000673 three disacharide linked murein units (tetrapeptide crosslinked tetrapeptide (A2pm->D-ala) & tetrapeptide corsslinked tetrapeptide (A2pm->D-ala)) (middle of chain) → 59.81 ADP + 58.8062 Phosphate + 0.7498 PPi + 59.81 H+ + Biomass  (cytosol)

11. S-(5-deoxy-D-ribos-5-yl)-L-homocysteine homocysteine-lyase (rxn00955), EC 4.4.1.21
   H2O + S-Ribosylhomocysteine → D-Ribose + Homocysteine  (cytosol)

12. N-D-ribosylpurine ribohydrolase (rxn01683), EC 3.2.2.1
   H2O + Nebularine ⇌ D-Ribose + Purine  (cytosol)

13. Purine nucleoside:orthophosphate ribosyltransferase (rxn01684), EC 2.4.2.1
   Phosphate + H+ + Nebularine ⇌ Purine + Ribose 1-phosphate  (cytosol)

14. Pyrimidine-nucleoside:orthophosphate alpha-D-ribosyltransferase (rxn01650), EC 2.4.2.2
   Phosphate + N-D-Ribosylpyrimidine ⇌ Pyrimidine + Ribose 1-phosphate  (cytosol)

15. L-Serine hydro-lyase (adding homocysteine) (rxn00953), EC 4.2.1.22
   L-Serine + Homocysteine → H2O + Cystathionine  (cytosol)

16. 10-Formyltetrahydrofolate:L-glutamate ligase (ADP-forming) (rxn01210), EC 6.3.2.12, 6.3.2.17
   ATP + L-Glutamate + 10-Formyltetrahydrofolate → ADP + Phosphate + H+ + 10-Formyl-THF-L-glutamate  (cytosol)

17. 10-Formyltetrahydrofolyl L-glutamate:L-glutamate gamma-ligase (rxn06882), EC 6.3.2.17
   ATP + L-Glutamate + 10-Formyl-THF-L-glutamate → ADP + Phosphate + H+ + 10-Formyl-THF-polyglutamate  (cytosol)

18. Lactose 6-phosphate galactohydrolase (rxn01228), EC 3.2.1.23
   H2O + Lactose-6-phosphate → Phosphate + H+ + LACT  (cytosol)

19. Lactose galactohydrolase (rxn00816), EC 3.2.1.108, 3.2.1.23
   H2O + LACT → D-Glucose + Galactose  (cytosol)

20. beta-glucosidase (methyl-alpha-D-glucoside) (rxn09978), EC 3.2.1.21
   H2O + alpha-Methyl-D-glucoside ⇌ D-Glucose + Methanol  (cytosol)

21. beta-glucosidase (rxn09979), EC 3.2.1.21
   H2O + beta-Methylglucoside ⇌ D-Glucose + Methanol  (cytosol)

22. Protein-L-glutamate-O4-methyl-ester acylhydrolase (rxn06196), EC 3.1.1.61
   H2O + Protein glutamate methyl ester ⇌ H+ + Methanol + Protein glutamate  (cytosol)

23. S-Adenosyl-L-methionine:protein-L-glutamate O-methyltransferase (rxn06195), EC 2.1.1.80
   S-Adenosyl-L-methionine + Protein glutamate → S-Adenosyl-homocysteine + Protein glutamate methyl ester  (cytosol)

24. S-adenosyl-L-methionine:cobalt-factor-II C20-methyltransferase (rxn04046), EC 2.1.1.151
   S-Adenosyl-L-methionine + Cobalt-precorrin 2 ⇌ S-Adenosyl-homocysteine + H+ + Cobalt-precorrin 3  (cytosol)

25. uroporphyrinogen methyltransferase (rxn09557), EC 2.1.1.107
   2 S-Adenosyl-L-methionine + UroporphyrinogenIII ⇌ 2 S-Adenosyl-homocysteine + 4 H+ + Sirohydrochlorin  (cytosol)

26. sirohydrochlorin ferrochelatase (rxn12221)
   Fe2+ + Sirohydrochlorin ⇌ 2 H+ + Siroheme  (cytosol)

27. aldose-1-epimerase (rxn08582), EC 5.1.3.3
   beta D-Galactose ⇌ Galactose  (cytosol)

28. ATP:streptomycin 3''-adenylyltransferase (rxn01594), EC 2.7.7.47
   ATP + Streptomycin → PPi + 3''-Adenylylstreptomycin  (cytosol)

29. 2-Acyl-sn-glycero-3-phosphocholine acylhydrolase (rxn01982), EC 3.1.1.5
   H2O + 3-Lysolecithin → Carboxylic acid + H+ + Glycerophosphocholine  (cytosol)

30. D-O-Phosphoserine phosphohydrolase (rxn02046), EC 3.1.3.3
   H2O + D-O-Phosphoserine → Phosphate + H+ + D-Serine  (cytosol)

31. dTDPglucose 4-epimerase (rxn02138), EC 5.1.3.2
   dTDPglucose ⇌ dTDP-galactose  (cytosol)

32. Galactosylglycerol galactohydrolase (rxn02581), EC 3.2.1.23
   H2O + Galactosylglycerol → Glycerol + Galactose  (cytosol)

33. (S,S)-Butane-2,3-diol:NAD+ oxidoreductase (rxn02632), EC 1.1.1.76
   NAD + (S,S)-2,3-Butanediol ⇌ NADH + H+ + (S)-Acetoin  (cytosol)

34. N-Acetylmuramoyl-Ala amidohydrolase (rxn02875), EC 3.5.1.28
   H2O + N-Acetylmuramoyl-Ala ⇌ L-Alanine + N-Acetyl-D-muramoate  (cytosol)

35. N-Acetylmuramoyl-Ala amidohydrolase (rxn14346), EC 3.5.1.28
   H2O + N-Acetylmuramoyl-Ala ⇌ L-Alanine + N-Acetylmuramate  (cytosol)

36. Trihexosylceramide N-acetylhexosaminohydrolase (rxn02922), EC 3.2.1.52
   H2O + Globoside → N-Acetyl-D-chondrosamine + Trihexosylceramide  (cytosol)

37. 3-Phospho-D-erythronate hydro-lyase (rxn02936), EC 4.2.1.11
   3-Phospho-D-erythronate ⇌ H2O + Phosphoenol-4-deoxy-3-tetrulosonate  (cytosol)

38. Glycoprotein-N-acetyl-D-glucosaminyl-phospho-D-mannose (rxn03036), EC 3.1.4.45
   H2O + Glycoprotein N-acetyl-D-glucosaminyl-phospho-D-mannose → N-Acetyl-D-glucosamine + Glycoprotein phospho-D-mannose  (cytosol)

39. Glycodeoxycholate amidohydrolase (rxn03094), EC 3.5.1.24
   H2O + Glycodeoxycholate ⇌ Glycine + Deoxycholate  (cytosol)

40. aminopeptidase (pro-gly) (rxn08133), EC 3.4.11.2
   H2O + L-Prolinylglycine ⇌ Glycine + L-Proline  (cytosol)

41. thiazole phosphate synthesis (xylulose 5-phosphate), yeast-specific (rxn09631)
   Glycine + H+ + L-Cysteine + D-Xylulose5-phosphate + O-Acetyl-L-homoserine → 3 H2O + CO2 + NH3 + Pyruvate + Acetate + GABA + 4-Methyl-5--2-phosphoethyl-thiazole  (cytosol)

42. rxn05938, EC 1.2.7.1
   CoA + Pyruvate + Oxidizedferredoxin → CO2 + Acetyl-CoA + H+ + Reducedferredoxin  (cytosol)

43. Acetyl-CoA:chloramphenicol O3-acetyltransferase (rxn02199), EC 2.3.1.28
   Acetyl-CoA + Chloramphenicol → CoA + Chloramphenicol 3-acetate  (cytosol)

44. Spermidine acetyltransferase (N8) (rxn09265), EC 2.3.1.57
   Acetyl-CoA + Spermidine → CoA + H+ + N8-Acetylspermidine  (cytosol)

45. Spermidine acetyltransferase (spermine) (rxn09949), EC 2.3.1.57
   2 Acetyl-CoA + Spermine → 2 CoA + 2 H+ + N1,N12-Diacetylspermine  (cytosol)

46. Hydrogen-sulfide:ferredoxin oxidoreductase (rxn05902), EC 1.8.7.1
   7 H+ + Sulfite + 3 Reducedferredoxin → 3 H2O + H2S + 3 Oxidizedferredoxin  (cytosol)

47. Reduced ferredoxin:H+ oxidoreductase (rxn05759), EC 1.12.7.2
   2 Oxidizedferredoxin + H2 → 2 H+ + 2 Reducedferredoxin  (cytosol)

48. 2-oxoglutarate synthase (rev) (rxn05939), EC 1.2.7.3
   CO2 + H+ + Succinyl-CoA + Reducedferredoxin ⇌ CoA + 2-Oxoglutarate + Oxidizedferredoxin  (cytosol)

49. 2-oxobutanoate:ferredoxin 2-oxidoreductase (CoA-propionylating) (rxn05940), EC 1.2.7.1, 1.2.7.2
   CoA + 2-Oxobutyrate + Oxidizedferredoxin ⇌ CO2 + H+ + Propionyl-CoA + Reducedferredoxin  (cytosol)

50. Hydrogen-sulfide:ferredoxin oxidoreductase (rxn11987), EC 1.8.7.1
   3 H2O + Selenide + 6 Oxidizedferredoxin ⇌ 6 H+ + Selenite + 6 Reducedferredoxin  (cytosol)

51. AMP,sulfite:(acceptor) oxidoreductase (rxn03371), EC 1.8.99.2
   AMP + Cytochrome c3+ + Selenite → 2 H+ + Cytochrome c2+ + Adenylylselenate  (cytosol)

52. AMP,sulfite:(acceptor) oxidoreductase (rxn13994), EC 1.8.99.2
   2 Cytochrome c2+ + Adenylylselenate → AMP + 2 Cytochrome c3+ + Selenite  (cytosol)

53. PDH2 (rxn10951), EC 1.2.7.1
   CoA + Pyruvate + FMN + H+ → CO2 + Acetyl-CoA + FMNH2  (cytosol)

54. TMDSf (rxn11007), EC 2.1.1.45
   5-10-Methylenetetrahydrofolate + dUMP + FMNH2 ⇌ FMN + Tetrahydrofolate + dTMP  (cytosol)

55. 5,6,7,8-Tetrahydrofolate:NAD+ oxidoreductase (rxn00685), EC 1.5.1.3
   NAD + Tetrahydrofolate → NADH + 3 H+ + Folate  (cytosol)

56. 5,6,7,8-Tetrahydrofolate:NADP+ oxidoreductase (rxn00687), EC 1.5.1.3
   NADP + Tetrahydrofolate → NADPH + 3 H+ + Folate  (cytosol)

57. rxn90005, EC 2.7.1.40
   Pyruvate + TTP ⇌ Phosphoenolpyruvate + dTDP  (cytosol)

58. CTP:pyruvate O2-phosphotransferase (rxn00411), EC 2.7.1.40
   Phosphoenolpyruvate + CDP → Pyruvate + CTP  (cytosol)

59. CTP:N-acylneuraminate cytidylyltransferase (rxn01892), EC 2.7.7.43
   CTP + N-Acylneuraminate → PPi + CMP-N-acylneuraminate  (cytosol)

60. CDP-diacylglycerol synthetase (n-C12:0) (rxn08306), EC 2.7.7.41
   CTP + 1,2-didodecanoyl-sn-glycerol 3-phosphate ⇌ PPi + CDP-1,2-didodecanoylglycerol  (cytosol)

61. Phosphatidylglycerol synthase (n-C12:0) (rxn09108), EC 2.7.8.5
   Glycerol-3-phosphate + CDP-1,2-didodecanoylglycerol ⇌ CMP + Phosphatidylglycerophosphate didodecanoyl  (cytosol)

62. CDP-diacylglycerol synthetase (n-C14:0) (rxn08307), EC 2.7.7.41
   CTP + 1,2-ditetradecanoyl-sn-glycerol 3-phosphate ⇌ PPi + CDP-1,2-ditetradecanoylglycerol  (cytosol)

63. Phosphatidylglycerol synthase (n-C14:0) (rxn09109), EC 2.7.8.5
   Glycerol-3-phosphate + CDP-1,2-ditetradecanoylglycerol ⇌ CMP + Phosphatidylglycerophosphate ditetradecanoyl  (cytosol)

64. CDP-diacylglycerol synthetase (n-C14:1) (rxn08308), EC 2.7.7.41
   CTP + 1,2-ditetradec-7-enoyl-sn-glycerol 3-phosphate ⇌ PPi + CDP-1,2-ditetradec-7-enoylglycerol  (cytosol)

65. Phosphatidylglycerol synthase (n-C14:1) (rxn09110), EC 2.7.8.5
   Glycerol-3-phosphate + CDP-1,2-ditetradec-7-enoylglycerol ⇌ CMP + Phosphatidylglycerophosphate ditetradec-7-enoyl  (cytosol)

66. CDP-diacylglycerol synthetase (n-C16:0) (rxn08309), EC 2.7.7.41
   CTP + 1,2-dihexadecanoyl-sn-glycerol 3-phosphate ⇌ PPi + CDP-1,2-dihexadecanoylglycerol  (cytosol)

67. Phosphatidylglycerol synthase (n-C16:0) (rxn09111), EC 2.7.8.5
   Glycerol-3-phosphate + CDP-1,2-dihexadecanoylglycerol → CMP + Phosphatidylglycerophosphate dihexadecanoyl  (cytosol)

68. CDP-diacylglycerol synthetase (n-C16:1) (rxn08310), EC 2.7.7.41
   CTP + 1,2-dihexadec-9-enoyl-sn-glycerol 3-phosphate ⇌ PPi + CDP-1,2-dihexadec-9-enoylglycerol  (cytosol)

69. Phosphatidylglycerol synthase (n-C16:1) (rxn09112), EC 2.7.8.5
   Glycerol-3-phosphate + CDP-1,2-dihexadec-9-enoylglycerol ⇌ CMP + Phosphatidylglycerophosphate dihexadec-9-enoyl  (cytosol)

70. CDP-diacylglycerol synthetase (n-C18:0) (rxn08311), EC 2.7.7.41
   CTP + 1,2-dioctadecanoyl-sn-glycerol 3-phosphate ⇌ PPi + CDP-1,2-dioctadecanoylglycerol  (cytosol)

71. Phosphatidylglycerol synthase (n-C18:0) (rxn09113), EC 2.7.8.5
   Glycerol-3-phosphate + CDP-1,2-dioctadecanoylglycerol ⇌ CMP + Phosphatidylglycerophosphate dioctadecanoyl  (cytosol)

72. CDP-diacylglycerol synthetase (n-C18:1) (rxn08312), EC 2.7.7.41
   CTP + 1,2-dioctadec-11-enoyl-sn-glycerol 3-phosphate ⇌ PPi + CDP-1,2-dioctadec-11-enoylglycerol  (cytosol)

73. Phosphatidylglycerol synthase (n-C18:1) (rxn09114), EC 2.7.8.5
   Glycerol-3-phosphate + CDP-1,2-dioctadec-11-enoylglycerol ⇌ CMP + Phosphatidylglycerophosphate dioctadec-11-enoyl  (cytosol)

74. ribonucleoside-triphosphate reductase (CTP) (flavodoxin) (rxn09237)
   CTP + flavodoxin (reduced) ⇌ H2O + dCTP + flavodoxin (oxidized)  (cytosol)

75. flavodoxin reductase (NADPH) (rxn08519), EC 1.18.1.2
   NADPH + H+ + flavodoxin (oxidized) ⇌ NADP + flavodoxin (reduced)  (cytosol)

76. ribonucleoside-triphosphate reductase (ATP) (flavodoxin) (rxn09235)
   ATP + flavodoxin (reduced) ⇌ H2O + dATP + flavodoxin (oxidized)  (cytosol)

77. rxn90003, EC 2.7.2.3
   H+ + dATP + 3-Phosphoglycerate ⇌ dADP + 1,3-Bisphospho-D-glycerate  (cytosol)

78. rxn90002, EC 2.7.2.3
   H+ + 3-Phosphoglycerate + dGTP ⇌ 1,3-Bisphospho-D-glycerate + dGDP  (cytosol)

79. mevalonate kinase (ctp) (rxn09616), EC 2.7.1.36
   CTP + Mevalonic acid → CDP + 5-phosphomevalonate  (cytosol)

80. phosphopantothenate-cysteine ligase (rxn10003), EC 6.3.2.5
   CTP + L-Cysteine + 4-phosphopantothenate → Phosphate + H+ + CDP + (R)-4'-Phosphopantothenoyl-L-cysteine  (cytosol)

81. isoheptadecanoyl-phosphatidate cytidylyltransferase (rxn10220), EC 2.7.7.41
   CTP + 1,2-diisoheptadecanoyl-sn-glycerol 3-phosphate ⇌ PPi + CDP-1,2-diisoheptadecanoylglycerol  (cytosol)

82. isoheptadecanoyl-CDPdiacylglycerol:sn-glycerol-3-phosphate 3-phosphatidyltransferase (rxn10259), EC 2.7.8.5
   Glycerol-3-phosphate + CDP-1,2-diisoheptadecanoylglycerol → CMP + Diisoheptadecanoylphosphatidylglycerophosphate  (cytosol)

83. anteisoheptadecanoyl-phosphatidate cytidylyltransferase (rxn10221), EC 2.7.7.41
   CTP + 1,2-dianteisoheptadecanoyl-sn-glycerol 3-phosphate ⇌ PPi + CDP-1,2-dianteisoheptadecanoylglycerol  (cytosol)

84. anteisoheptadecanoyl-CDPdiacylglycerol:sn-glycerol-3-phosphate 3-phosphatidyltransferase (rxn10260), EC 2.7.8.5
   Glycerol-3-phosphate + CDP-1,2-dianteisoheptadecanoylglycerol → CMP + Dianteisoheptadecanoylphosphatidylglycerophosphate  (cytosol)

85. isotetradecanoyl-phosphatidate cytidylyltransferase (rxn10222), EC 2.7.7.41
   CTP + 1,2-diisotetradecanoyl-sn-glycerol 3-phosphate ⇌ PPi + CDP-1,2-diisotetradecanoylglycerol  (cytosol)

86. isotetradecanoyl-CDPdiacylglycerol:sn-glycerol-3-phosphate 3-phosphatidyltransferase (rxn10261), EC 2.7.8.5
   Glycerol-3-phosphate + CDP-1,2-diisotetradecanoylglycerol → CMP + Diisotetradecanoylphosphatidylglycerophosphate  (cytosol)

87. isopentadecanoyl-phosphatidate cytidylyltransferase (rxn10223), EC 2.7.7.41
   CTP + 1,2-diisopentadecanoyl-sn-glycerol 3-phosphate ⇌ PPi + CDP-1,2-diisopentadecanoylglycerol  (cytosol)

88. isopentadecanoyl-CDPdiacylglycerol:sn-glycerol-3-phosphate 3-phosphatidyltransferase (rxn10262), EC 2.7.8.5
   Glycerol-3-phosphate + CDP-1,2-diisopentadecanoylglycerol → CMP + Diisopentadecanoylphosphatidylglycerophosphate  (cytosol)

89. anteisopentadecanoyl-phosphatidate cytidylyltransferase (rxn10224), EC 2.7.7.41
   CTP + 1,2-dianteisopentadecanoyl-sn-glycerol 3-phosphate ⇌ PPi + CDP-1,2-dianteisopentadecanoylglycerol  (cytosol)

90. anteisopentadecanoyl-CDPdiacylglycerol:sn-glycerol-3-phosphate 3-phosphatidyltransferase (rxn10263), EC 2.7.8.5
   Glycerol-3-phosphate + CDP-1,2-dianteisopentadecanoylglycerol → CMP + Dianteisopentadecanoylphosphatidylglycerophosphate  (cytosol)

91. isohexadecanoyl-phosphatidate cytidylyltransferase (rxn10225), EC 2.7.7.41
   CTP + 1,2-diisohexadecanoyl-sn-glycerol 3-phosphate ⇌ PPi + CDP-1,2-diisohexadecanoylglycerol  (cytosol)

92. isohexadecanoyl-CDPdiacylglycerol:sn-glycerol-3-phosphate 3-phosphatidyltransferase (rxn10264), EC 2.7.8.5
   Glycerol-3-phosphate + CDP-1,2-diisohexadecanoylglycerol → CMP + Diisohexadecanoylphosphatidylglycerophosphate  (cytosol)

93. Taurodeoxycholate amidohydrolase (rxn03095), EC 3.5.1.24
   H2O + Taurodeoxycholate ⇌ Taurine + Deoxycholate  (cytosol)

94. 1-(1-Alkenyl)-sn-glycero-3-phosphocholine acylhydrolase (rxn03102), EC 3.1.1.5
   H2O + 1-Alkenylglycerophosphocholine → H+ + Glycerophosphocholine + Alkenate  (cytosol)

95. UDPgalactose:beta-D-galactosyl-1,4-N-acetyl-D-glucosamine (rxn03123), EC 2.4.1.87
   UDP-galactose + N-Acetyllactosamine ⇌ UDP + alpha-D-Galactosyl-1,3-beta-D-galactosyl-1,4-N-acetyl-D-glucosamine  (cytosol)

96. UDPgalactose:beta-D-galactosyl-beta-1,4-N-acetyl-D-glucosaminyl- (rxn03158), EC 2.4.1.87
   UDP-galactose + beta-D-Galactosyl-beta-1,4-N-acetyl-D-glucosaminylglycopeptide ⇌ UDP + alpha-D-Galactosyl-1,3-D-galactosylbeta-1,4-N-acetyglucosaminyl- glycopeptide  (cytosol)

97. ATP:L-methione S-adenosyltransferase (rxn03264), EC 2.5.1.6
   H2O + ATP + Selenomethionine ⇌ Phosphate + PPi + Se-Adenosylselenomethionine  (cytosol)

98. dTDP-6-deoxy-L-mannose:NADP+ 4-oxidoreductase (rxn03269), EC 1.1.1.133
   NADPH + H+ + GDP-4-oxo-L-rhamnose → NADP + GDP-L-rhamnose  (cytosol)

99. Selenocystathionine Lysteine-lyase (deaminating) (rxn03374), EC 4.4.1.1
   H2O + Selenocystathionine ⇌ NH3 + 2-Oxobutyrate + Selenocysteine  (cytosol)

100. L-Serine hydro-lyase (adding homocysteine) (rxn03380), EC 4.2.1.22
   H2O + Selenocystathionine → L-Serine + Selenohomocysteine  (cytosol)

101. Bilirubin beta-diglucuronide glucuronosohydrolase (rxn03387), EC 3.2.1.31
   2 H2O + 4 H+ + Bilirubin-bisglucuronoside → 2 Glucuronate + D-Urobilinogen  (cytosol)

102. Bilirubin beta-diglucuronide glucuronosohydrolase (rxn11641), EC 1.-.-.-, 3.2.1.31
   2 H2O + 6 H+ + Bilirubin-bisglucuronoside + Donor ⇌ 2 Glucuronate + D-Urobilinogen + Oxidized donor  (cytosol)

103. Gal-beta1->3GalNAc-beta1->4Gal-beta1->4Glc-beta1->1'Cer (rxn03462), EC 3.2.1.23
   H2O + GA1 → Galactose + GA2  (cytosol)

104. beta-D-Galactosyl-1,4-beta-D-glucosylceramide (rxn02495), EC 3.2.1.52
   H2O + GA2 → N-Acetyl-D-chondrosamine + LacCer  (cytosol)

105. trans-hexaprenyltranstransferase (rxn03891), EC 2.5.1.30
   Isopentenyldiphosphate + all-trans-Hexaprenyl diphosphate → PPi + all-trans-Heptaprenyl diphosphate  (cytosol)

106. rxn12008, EC 2.5.1.-
   Isopentenyldiphosphate + all-trans-Heptaprenyl diphosphate → PPi + Farnesylfarnesylgeraniol  (cytosol)

107. (E)-octaprenyl-diphosphate:isopentenyl-diphosphate (rxn05028), EC 2.5.1.11
   Isopentenyldiphosphate + Farnesylfarnesylgeraniol → PPi + Solanesyl diphosphate  (cytosol)

108. (E)-nonaprenyl-diphosphate:isopentenyl-diphosphatenonaprenyltranstransferase (rxn14012), EC 2.5.1.-
   Isopentenyldiphosphate + Solanesyl diphosphate → PPi + all trans Decaprenyl diphosphate  (cytosol)

109. di-trans,poly-cis-decaprenyl-diphosphate:isopentenyl-diphosphate (rxn05030), EC 2.5.1.31
   Isopentenyldiphosphate + all trans Decaprenyl diphosphate → PPi + Bactoprenyl diphosphate  (cytosol)

110. murein polymerizing transglycosylase 2 (three linked units) (rxn08958)
   Undecaprenyl-diphospho-N-acetylmuramoyl--N-acetylglucosamine-L-ala-D-glu-meso-2-6-diaminopimeloyl-D-ala-D-ala + two linked disacharide pentapeptide murein units (uncrosslinked, middle of chain) ⇌ Bactoprenyl diphosphate + three linked disacharide pentapeptide murein units (uncrosslinked, middle of chain)  (cytosol)

111. murein crosslinking transpeptidase 1A:(A2pm->D-ala) (periplasm) (rxn08889)
   three linked disacharide pentapeptide murein units (uncrosslinked, middle of chain) ⇌ 2 D-Alanine + three disacharide linked murein units (pentapeptide crosslinked tetrapeptide (A2pm->D-ala) tetrapeptide corsslinked tetrapeptide (A2pm->D-ala)) (middle of chain)  (cytosol)

112. murein D,D-carboxypeptidase (murein5px4p) (periplasm) (rxn08890), EC 3.4.16.4
   H2O + two disacharide linked murein units, pentapeptide crosslinked tetrapeptide (A2pm->D-ala) (middle of chain) ⇌ D-Alanine + two disacharide linked murein units, tetrapeptide corsslinked tetrapeptide (A2pm->D-ala) (middle of chain)  (cytosol)

113. murein D,D-carboxypeptidase (murein5px4px4p) (periplasm) (rxn08891), EC 3.4.16.4
   H2O + three disacharide linked murein units (pentapeptide crosslinked tetrapeptide (A2pm->D-ala) tetrapeptide corsslinked tetrapeptide (A2pm->D-ala)) (middle of chain) ⇌ D-Alanine + three disacharide linked murein units (tetrapeptide crosslinked tetrapeptide (A2pm->D-ala) & tetrapeptide corsslinked tetrapeptide (A2pm->D-ala)) (middle of chain)  (cytosol)

114. murein D,D-carboxypeptidase (murein5p5p) (periplasm) (rxn08892), EC 3.4.16.4
   H2O + two linked disacharide pentapeptide murein units (uncrosslinked, middle of chain) ⇌ D-Alanine + two linked disacharide pentapeptide and tetrapeptide murein units (uncrosslinked, middle of chain)  (cytosol)

115. murein D,D-carboxypeptidase (murein5p4p) (periplasm) (rxn08893), EC 3.4.16.4
   H2O + two linked disacharide pentapeptide and tetrapeptide murein units (uncrosslinked, middle of chain) ⇌ D-Alanine + two linked disacharide tetrapeptide murein units (uncrosslinked, middle of chain)  (cytosol)

116. murein D,D-carboxypeptidase (murein5p3p) (periplasm) (rxn08894), EC 3.4.16.4
   H2O + two linked disacharide pentapeptide and tripeptide murein units (uncrosslinked, middle of chain) ⇌ D-Alanine + two linked disacharide tetrapeptide and tripeptide murein units (uncrosslinked, middle of chain)  (cytosol)

117. murein L,D-carboxypeptidase (murein4p4p) (periplasm) (rxn08927), EC 3.4.17.13
   H2O + two linked disacharide tetrapeptide murein units (uncrosslinked, middle of chain) ⇌ D-Alanine + two linked disacharide tetrapeptide and tripeptide murein units (uncrosslinked, middle of chain)  (cytosol)

118. murein L,D-carboxypeptidase (murein4p3p) (periplasm) (rxn08929), EC 3.4.17.13
   H2O + two linked disacharide tetrapeptide and tripeptide murein units (uncrosslinked, middle of chain) ⇌ D-Alanine + two linked disacharide tripeptide murein units (uncrosslinked, middle of chain)  (cytosol)

119. murein D,D-endopeptidase (murein5px4p) (periplasm) (rxn08897)
   H2O + two disacharide linked murein units, pentapeptide crosslinked tetrapeptide (A2pm->D-ala) (middle of chain) ⇌ two linked disacharide pentapeptide and tetrapeptide murein units (uncrosslinked, middle of chain)  (cytosol)

120. D-xylulose-5-phosphate:thiamin diphosphate (rxn04676), EC 2.2.1.1, 2.2.1.3
   TPP + D-Xylulose5-phosphate ⇌ Glyceraldehyde3-phosphate + 2-(1,2-Dihydroxyethyl)-TPP  (cytosol)

121. D-Sedoheptulose-7-phosphate:thiamin diphosphate (rxn04678), EC 2.2.1.1
   TPP + Sedoheptulose7-phosphate ⇌ ribose-5-phosphate + 2-(1,2-Dihydroxyethyl)-TPP  (cytosol)

122. FACOAL140(ISO) (rxn05247), EC 6.2.1.3
   ATP + CoA + H+ + fa1 → PPi + AMP + fa1coa  (cytosol)

123. G3POA_BS (rxn05269), EC 2.3.1.15
   Glycerol-3-phosphate + 0.1 Palmitoyl-CoA + 0.03 strcoa + 0.03 Myristoyl-CoA + 0.07 fa11coa + 0.17 fa12coa + 0.01 fa1coa + 0.2 fa3coa + 0.34 fa4coa + 0.05 fa6coa ⇌ CoA + 0.01 1ag3p_BS  (cytosol)

124. glycerol-3-phosphate O-acyltransferase (rxn10410), EC 2.3.1.15
   Glycerol-3-phosphate + 0.1 Palmitoyl-CoA + 0.03 strcoa + 0.03 Myristoyl-CoA + 0.07 Iso-C17:0 CoA + 0.17 Anteiso-C17:0 CoA + 0.01 Iso-C14:0 CoA + 0.2 Iso-C15:0 CoA + 0.34 Anteiso-C15:0 CoA + 0.05 Iso-C16:0 CoA ⇌ CoA + 0.01 1ag3p_BS  (cytosol)

125. isotetradecanoyl-glycerol-3-phosphate O-acyltransferase (rxn10207), EC 2.3.1.15
   Glycerol-3-phosphate + fa1coa → CoA + 1-isotetradecanoyl-sn-glycerol 3-phosphate  (cytosol)

126. FACOAL150(anteiso) (rxn05248), EC 6.2.1.3
   ATP + CoA + H+ + fa4 → PPi + AMP + fa4coa  (cytosol)

127. anteisopentadecanoyl-glycerol-3-phosphate O-acyltransferase (rxn10209), EC 2.3.1.15
   Glycerol-3-phosphate + fa4coa → CoA + 1-anteisopentadecanoyl-sn-glycerol 3-phosphate  (cytosol)

128. FACOAL150(ISO) (rxn05249), EC 6.2.1.3
   ATP + CoA + H+ + fa3 → PPi + AMP + fa3coa  (cytosol)

129. isopentadecanoyl-glycerol-3-phosphate O-acyltransferase (rxn10208), EC 2.3.1.15
   Glycerol-3-phosphate + fa3coa → CoA + 1-isopentadecanoyl-sn-glycerol 3-phosphate  (cytosol)

130. FACOAL160(ISO) (rxn05250), EC 6.2.1.3
   ATP + CoA + H+ + fa6 → PPi + AMP + fa6coa  (cytosol)

131. isohexadecanoyl-glycerol-3-phosphate O-acyltransferase (rxn10210), EC 2.3.1.15
   Glycerol-3-phosphate + fa6coa → CoA + 1-isohexadecanoyl-sn-glycerol 3-phosphate  (cytosol)

132. FACOAL170(anteiso) (rxn05251), EC 6.2.1.3
   ATP + CoA + H+ + fa12 → PPi + AMP + fa12coa  (cytosol)

133. anteisoheptadecanoyl-glycerol-3-phosphate O-acyltransferase (rxn10206), EC 2.3.1.15
   Glycerol-3-phosphate + fa12coa → CoA + 1-anteisoheptadecanoyl-sn-glycerol 3-phosphate  (cytosol)

134. FACOAL170(ISO) (rxn05252), EC 6.2.1.3
   ATP + CoA + H+ + fa11 → PPi + AMP + fa11coa  (cytosol)

135. isoheptadecanoyl-glycerol-3-phosphate O-acyltransferase (rxn10205), EC 2.3.1.15
   Glycerol-3-phosphate + fa11coa → CoA + 1-isoheptadecanoyl-sn-glycerol 3-phosphate  (cytosol)

136. 3-Acylpyruvate acylhydrolase (rxn05856), EC 3.7.1.5
   H2O + 3-Acylpyruvate → Pyruvate + Carboxylic acid + H+  (cytosol)

137. Carboxylic-ester hydrolase (rxn05878), EC 3.1.1.1
   H2O + Carboxylic ester → Carboxylic acid + Alcohol + H+  (cytosol)

138. 2-Lysophosphatidylcholine acylhydrolase (rxn05962), EC 3.1.1.5
   2 H2O + Lecithin → 2 Carboxylic acid + 2 H+ + Glycerophosphocholine  (cytosol)

139. (S)-2-Hydroxy-acid:oxygen 2-oxidoreductase (rxn05979), EC 1.1.3.15
   O2 + (S)-2-Hydroxyacid → H2O2 + 2-Oxo acid  (cytosol)

140. NADH:ubiquinone oxidoreductase (rxn06108), EC 1.6.5.3
   NADH + H+ + Q → NAD + QH2  (cytosol)

141. Protein-tyrosine-phosphate phosphohydrolase (rxn06182), EC 3.1.3.48
   H2O + Protein tyrosine phosphate → Phosphate + H+ + Protein tyrosine  (cytosol)

142. ATP:protein-L-histidine N(pi)-phosphotransferase (rxn06197), EC 2.7.13.1
   ADP + H+ + Protein N-pros-phosphohistidine → ATP + Protein histidine  (cytosol)

143. UDP-N-acetyl-D-glucosamine:phosphatidylinositol (rxn06209), EC 2.4.1.198
   UDP-N-acetylglucosamine + 1-Phosphatidyl-myo-inositol ⇌ UDP + N-Acetyl-D-glucosaminylphosphatidylinositol  (cytosol)

144. UDPgalactose:beta-D-galactosyl-1,4-N-acetyl-D-glucosaminide (rxn06244), EC 2.4.1.87
   UDP-galactose + beta-D-Galactosyl-1,4-N-acetyl-D-glucosaminyl-R ⇌ UDP + alpha-D-Galactosyl-1,3-beta-D-galactosyl-1,4-N-acetyl-D- glucosaminyl-R  (cytosol)

145. rxn06285, EC 2.1.1.72
   S-Adenosyl-L-methionine + DNA adenine → S-Adenosyl-homocysteine + H+ + DNA 6-methylaminopurine  (cytosol)

146. tRNA-uridine uracilmutase (rxn06298), EC 5.4.99.12
   tRNA uridine → tRNA pseudouridine  (cytosol)

147. tRNA-guanine:queuine tRNA-ribosyltransferase (rxn06485), EC 2.4.2.29
   Base Q + tRNA guanine → H+ + Guanine + tRNA queuine  (cytosol)

148. UDPglucose:poly(glycerol-phosphate) alpha-D-glucosyltransferase (rxn06565), EC 2.4.1.52
   UDP-glucose + (Glycerophosphate)n ⇌ UDP + alpha-D-Glucosylpoly(glycerol phosphate)  (cytosol)

149. S-(2-Hydroxyacyl)glutathione hydrolase (rxn06584), EC 3.1.2.6
   H2O + S-(2-Hydroxyacyl)glutathione → GSH + 2-Hydroxy carboxylate  (cytosol)

150. Aminoacyl-tRNA aminoacylhydrolase (rxn06624), EC 3.1.1.29
   H2O + N-Substituted aminoacyl-tRNA → H+ + tRNA + N-Substituted amino acid  (cytosol)

151. UDP-N-acetyl-D-glucosamine:N-acetyl-D-glucosaminyl diphosphodolichol (rxn06709), EC 2.4.1.141
   UDP-N-acetylglucosamine + N-Acetyl-D-glucosaminyldiphosphodolichol ⇌ UDP + Chitobiosyldiphosphodolichol  (cytosol)

152. D-Galactosyl-N-acetyl-D-galactosaminyl-(N-acetylneuraminyl)-D- (rxn06751), EC 3.2.1.23
   H2O + GM1 → Galactose + GM2  (cytosol)

153. Formate acetyltransferase-glycine (rxn06768), EC 1.97.1.4
   S-Adenosyl-L-methionine + Dihydroflavodoxin + [Formate C-acetyltransferase]-glycine ⇌ L-Methionine + 5'-Deoxyadenosine + Flavodoxin semiquinone + [Formate C-acetyltransferase]-glycin-2-yl radical  (cytosol)

154. L-methionine:thioredoxin-disulfide S-oxidoreductase (rxn07437), EC 1.8.4.11, 1.8.4.13
   H2O + L-Methionine + trdox ⇌ trdrd + L-Methionine (S)-S-oxide  (cytosol)

155. cysteine synthase (Thiosulfate) (rxn05733), EC 4.2.99.8, 2.5.1.47, 2.5.1.49
   H2S2O3 + O-Acetyl-L-serine + trdrd → Acetate + Sulfite + L-Cysteine + trdox  (cytosol)

156. peptide-L-methionine:thioredoxin-disulfide S-oxidoreductase (rxn06595), EC 1.8.4.11
   H2O + trdox + Peptide-L-methionine ⇌ trdrd + Peptide-L-methionine (S)-S-oxide  (cytosol)

157. 2'-Deoxyribonucleoside triphosphate:oxydized-thioredoxin (rxn06648), EC 1.17.4.2
   Ribonucleoside triphosphate + trdrd → H2O + 2'-Deoxyribonucleoside triphosphate + trdox  (cytosol)

158. peptide-methionine:thioredoxin-disulfide S-oxidoreductase (rxn07438), EC 1.8.4.12
   H2O + trdox + Peptide-L-methionine ⇌ trdrd + Peptide-L-methionine (R)-S-oxide  (cytosol)

159. Cyanoglycoside glucohydrolase (rxn06823), EC 3.2.1.21
   H2O + Cyanoglycoside → D-Glucose + Cyanohydrin  (cytosol)

160. Formyl-L-methionyl peptide amidohydrolase (rxn06947), EC 3.5.1.88
   H2O + Formyl-L-methionyl peptide ⇌ Formate + H+ + Methionyl peptide  (cytosol)

161. rubredoxin:superoxide oxidoreductase (rxn06958), EC 1.15.1.2
   2 H+ + O2- + Reduced rubredoxin ⇌ H2O2 + Oxidized rubredoxin  (cytosol)

162. rxn07056, EC 3.5.1.1, 3.5.1.2, 3.5.1.3, 3.5.1.4, 3.5.1.5, 3.5.1.6, 3.5.1.12, 3.5.1.19, 3.5.1.20, 3.5.1.29, 3.5.1.30, 3.5.1.35, 3.5.1.38, 3.5.1.42, 3.5.1.43, 3.5.1.44
   H2O + Amide → NH3 + Carboxylic acid  (cytosol)

163. rxn07059, EC 3.5.3.5, 3.5.3.6, 3.5.3.9, 3.5.3.12, 3.5.3.13
   NH3 + Amide → H2O + H+ + Amidines  (cytosol)